gapfilled_cpd00149_c0 (C-CoMP-STC/GEM-mit1002): Reactions with no subsystem (part 2 of 2)
Organism: an organism or community that the file does not name
315 reactions and 235 genes.

145. 10-Formyltetrahydrofolate:L-glutamate ligase (ADP-forming), EC 6.3.2.12, 6.3.2.17
   ATP + L-Glutamate + 10-Formyltetrahydrofolate => ADP + Phosphate + H+ + 10-Formyl-THF-L-glutamate  (cytosol)
   Genes: 2442 and 2442

146. methionyl aminopeptidase
   H2O + ala-L-glu-L <=> L-Glutamate + L-Alanine  (cytosol)
   Genes: 1614 or 1614 or 3567 or 2371 or 1948 or 977 or 3092 or 3178

147. gamma-glutamyltranspeptidase family protein, EC 2.3.2.2
   L-Glutamate + H+ + L-3-Cyanoalanine => H2O + CO2 + gamma-Glutamyl-3-aminopropiononitrile  (cytosol)
   Genes: 521 or 1529 or 2173 or 402

148. diamine:2-oxoglutarate aminotransferase, EC 2.6.1.29
   2-Oxoglutarate + alpha,omega-Diamine <=> L-Glutamate + omega-Aminoaldehyde  (cytosol)

149. methionyl aminopeptidase
   H2O + ala-L-Thr-L <=> L-Alanine + L-Threonine  (cytosol)
   Genes: 1614 or 1614 or 3567 or 2371 or 1948 or 977 or 3092 or 3178

150. aminopeptidase, EC 3.4.13.18
   H2O + Ala-Gln <=> L-Alanine + L-Glutamine  (cytosol)
   Genes: 1614 or 1614 or 3567 or 2371 or 1948 or 977 or 3092 or 3178

151. aminopeptidase, EC 3.4.13.18
   H2O + ala-L-asp-L <=> L-Alanine + L-Aspartate  (cytosol)
   Genes: 1614 or 1614 or 3567 or 2371 or 1948 or 977 or 3092 or 3178

152. aminopeptidase, EC 3.4.13.18
   H2O + Ala-His <=> L-Alanine + L-Histidine  (cytosol)
   Genes: 1614 or 1614 or 3567 or 2371 or 1948 or 977 or 3092 or 3178

153. methionyl aminopeptidase
   H2O + H+ + met-L-ala-L <=> L-Alanine + L-Methionine  (cytosol)
   Genes: 1614 or 1614 or 3567 or 2371 or 1948 or 977 or 3092 or 3178

154. L-methionine:thioredoxin-disulfide S-oxidoreductase [L-methionine (R)-S-oxide-forming], EC 1.8.4.14
   H2O + L-Methionine + trdox <=> trdrd + L-Methionine (R)-S-oxide  (cytosol)
   Genes: 1942

155. O3-acetyl-L-serine:thiosulfate 2-amino-2-carboxyethyltransferase (reducing, L-cysteine-forming), EC 2.5.1.47, 2.5.1.49
   H2S2O3 + O-Acetyl-L-serine + trdrd => Acetate + H+ + Sulfite + L-Cysteine + trdox  (cytosol)
   Genes: 2152

156. phosphoadenylyl-sulfate reductase (glutaredoxin), EC 1.8.4.8
   3-phosphoadenylylsulfate + glutaredoxin (reduced) <=> Adenosine 3-5-bisphosphate + H+ + Sulfite + glutaredoxin (oxidized)  (cytosol)
   Genes: 473

157. Adenosine 3',5'-bisphosphate 3'-phosphohydrolase, EC 3.1.3.7
   H2O + Adenosine 3-5-bisphosphate => Phosphate + AMP  (cytosol)
   Genes: 1233 or 3872

158. ribonucleoside-diphosphate reductase (UDP) (glutaredoxin)
   UDP + glutaredoxin (reduced) <=> H2O + dUDP + glutaredoxin (oxidized)  (cytosol)
   Genes: 473

159. ribonucleoside-diphosphate reductase (GDP) (glutaredoxin)
   GDP + glutaredoxin (reduced) <=> H2O + dGDP + glutaredoxin (oxidized)  (cytosol)
   Genes: 473

160. peptide-methionine:thioredoxin-disulfide S-oxidoreductase, EC 1.8.4.12
   H2O + trdox + Peptide-L-methionine <=> trdrd + Peptide-L-methionine (R)-S-oxide  (cytosol)
   Genes: 2313

161. AMP,sulfite:thioredoxin-disulfide oxidoreductase(adenosine-5'-phosphosulfate-forming), EC 1.8.4.10
   APS + trdrd => AMP + H+ + Sulfite + trdox  (cytosol)
   Genes: 3265

162. hydrogen peroxide reductase (thioredoxin), EC 1.11.1.-
   H2O2 + trdrd => 2 H2O + trdox  (cytosol)
   Genes: 2124

163. aminopeptidase, EC 3.4.13.18
   H2O + Gly-Met <=> Glycine + L-Methionine  (cytosol)
   Genes: 1614 or 1614 or 3567 or 2371 or 1948 or 977 or 3092 or 3178

164. Gly-Leu aminopeptidase, EC 3.4.11.2
   H2O + Gly-Leu <=> Glycine + L-Leucine  (cytosol)
   Genes: 1614 or 1614 or 3567 or 2371 or 1948 or 977 or 3092 or 3178

165. methionyl aminopeptidase
   H2O + gly-asn-L <=> Glycine + L-Asparagine  (cytosol)
   Genes: 1614 or 1614 or 3567 or 2371 or 1948 or 977 or 3092 or 3178

166. Acetyl-CoA:glycine C-acetyltransferase, EC 2.3.1.29
   Acetyl-CoA + Glycine <=> CoA + 2-Amino-acetoacetate  (cytosol)

167. rxn11130
   NAD + L-Threonine <=> NADH + H+ + 2-Amino-acetoacetate  (cytosol)

168. L-phenylalanine,tetrahydrobiopterin:oxygen oxidoreductase(4-hydroxylating), EC 1.14.16.1
   O2 + L-Phenylalanine + Tetrahydrobiopterin => L-Tyrosine + 4a-Hydroxytetrahydrobiopterin  (cytosol)
   Genes: 1115

169. 4a-hydroxytetrahydrobiopterin hydro-lyase, EC 4.2.1.96
   4a-Hydroxytetrahydrobiopterin <=> H2O + Dihydrobiopterin  (cytosol)
   Genes: 1694

170. Sulfate adenyltransferase
   H2O + ATP + GTP + Sulfate => Phosphate + PPi + GDP + H+ + APS  (cytosol)
   Genes: 1232 and 1235

171. succinate dehyrdogenase
   FADH2 + Ubiquinone-8 => FAD + H+ + Ubiquinol-8  (cytosol)
   Genes: 1866 or 1865

172. 12-methyl-3-hydroxy-tetra-decanoyl-ACP hydro-lyase, EC 4.2.1.0
   12-methyl-3-hydroxy-tetra-decanoyl-ACP <=> H2O + 12-methyl-trans-tetra-dec-2-enoyl-ACP  (cytosol)
   Genes: 1960

173. Lactose galactohydrolase, EC 3.2.1.108, 3.2.1.23
   H2O + LACT <=> D-Glucose + Galactose  (cytosol)
   Genes: 225

174. Amylomaltase (maltohexaose), EC 2.4.1.25
   Maltose + Maltohexaose <=> D-Glucose + Maltoheptaose  (cytosol)
   Genes: 2317

175. P1,P5-bis(5'-adenosyl)pentaphosphate nucleotidohydrolase (ATP-forming), EC 3.6.1.61
   H2O + Bis(5'-adenosyl) pentaphosphate <=> ATP + ADP  (cytosol)
   Genes: 759

176. 8-methyl-3-hydroxy-decanoyl-ACP hydro-lyase, EC 4.2.1.0
   8-methyl-3-hydroxy-decanoyl-ACP <=> H2O + 8-methyl-trans-dec-2-enoyl-ACP  (cytosol)
   Genes: 1960

177. Methyltransferase, EC 2.1.1.-
   S-Adenosyl-L-methionine + Tetrahydropteroyltri-L-glutamate => S-Adenosyl-homocysteine + H+ + 5-Methyltetrahydropteroyltri-L-glutamate  (cytosol)
   Genes: 2265

178. diacylglycerol kinase (n-C14:1), EC 2.7.1.107
   ATP + 1,2-Diacyl-sn-glycerol ditetradec-7-enoyl => ADP + 1,2-ditetradec-7-enoyl-sn-glycerol 3-phosphate  (cytosol)
   Genes: 2042 or 292

179. CDP-diacylglycerol synthetase (n-C14:1), EC 2.7.7.41
   CTP + 1,2-ditetradec-7-enoyl-sn-glycerol 3-phosphate => PPi + H+ + CDP-1,2-ditetradec-7-enoylglycerol  (cytosol)
   Genes: 983

180. anteisoheptadecanoyl-Diacylglycerol kinase, EC 2.7.1.107
   ATP + 1,2-Dianteisoheptadecanoyl-sn-glycerol <=> ADP + 1,2-dianteisoheptadecanoyl-sn-glycerol 3-phosphate  (cytosol)
   Genes: 2042 or 292

181. anteisoheptadecanoyl-phosphatidate cytidylyltransferase, EC 2.7.7.41
   CTP + 1,2-dianteisoheptadecanoyl-sn-glycerol 3-phosphate => PPi + H+ + CDP-1,2-dianteisoheptadecanoylglycerol  (cytosol)
   Genes: 983

182. 5-methyl-3-hydroxy-hexanoyl-ACP hydro-lyase, EC 4.2.1.0
   5-methyl-3-hydroxy-hexanoyl-ACP <=> H2O + 5-methyl-trans-hex-2-enoyl-ACP  (cytosol)
   Genes: 1960 or 988

183. Branched-chain acyl-CoA dehydrogenase, EC 1.3.99.12
   FADH2 + Tiglyl-CoA => FAD + H+ + 2-Methylbutyryl-CoA  (cytosol)
   Genes: 1899

184. 7-methyl-3-hydroxy-octanoyl-ACP hydro-lyase, EC 4.2.1.0
   7-methyl-3-hydroxy-octanoyl-ACP <=> H2O + 7-methyl-trans-oct-2-enoyl-ACP  (cytosol)
   Genes: 988 or 1960

185. ATP:L-selenomethione S-adenosyltransferase, EC 2.5.1.6
   H2O + ATP + Selenomethionine => Phosphate + PPi + H+ + Se-Adenosylselenomethionine  (cytosol)
   Genes: 838

186. NAD kinase (dTTP), EC 2.7.1.23
   NAD + TTP => NADP + H+ + dTDP  (cytosol)
   Genes: 1392

187. palmitoyl-lipoteichoic acid synthesis (n=24), linked, N-acetylglucosamine substituted, EC 2.7.8.-
   24 UDP-N-acetylglucosamine + Palmitoyllipoteichoic acid (n=24), linked, unsubstituted <=> 24 UDP + Palmitoyllipoteichoic acid (n=24), linked, N-acetyl-D-glucosamine  (cytosol)
   Genes: 953

188. methionyl aminopeptidase
   H2O + gly-pro-L => Glycine + L-Proline  (cytosol)
   Genes: 1614 or 1614 or 3567 or 2371 or 1948 or 977 or 3092 or 3178

189. proline oxidase, EC 1.5.1.2
   L-Proline + Ubiquinone-8 => H+ + 1-Pyrroline-5-carboxylate + Ubiquinol-8  (cytosol)
   Genes: 617

190. FACOAL150(anteiso), EC 6.2.1.3
   ATP + CoA + fa4 => PPi + AMP + fa4coa  (cytosol)
   Genes: 2502 or 3251 or 2279 or 2454 or 744 or 2455 or 781

191. N-Acetyl-D-glucosamine(anhydrous)N-Acetylmuramyl-tetrapeptide beta -1,4-N-acetylglucosaminidase
   H2O + N-Acetyl-D-glucosamine(anhydrous)N-Acetylmuramyl-tetrapeptide <=> N-Acetyl-D-glucosamine + 1,6-anhydrous-N-Acetylmuramyl-tetrapeptide  (cytosol)
   Genes: 1578 or 523

192. anhydrous-N-Acetylmuramyl-tetrapeptide amidase
   H2O + 1,6-anhydrous-N-Acetylmuramyl-tetrapeptide <=> L-alanine-D-glutamate-meso-2,6-diaminoheptanedioate-D-alanine + 1,6-anhydrous-N-Acetylmuramate  (cytosol)
   Genes: 2903 or 3032 or 3670

193. UDP-N-acetylmuramate:L-alanyl-gamma-D-glutamyl-meso-diaminopimelate-D-alanine ligase
   ATP + UDP-MurNAc + L-alanine-D-glutamate-meso-2,6-diaminoheptanedioate-D-alanine => ADP + Phosphate + H+ + UDP-N-acetylmuramoyl-L-alanyl-D-gamma-glutamyl-meso-2,6-diaminopimelate-D-alanine  (cytosol)
   Genes: 161

194. N-Acetyl-D-glucosamine(anhydrous)N-Acetylmuramyl-tetrapeptide amidase
   H2O + N-Acetyl-D-glucosamine(anhydrous)N-Acetylmuramyl-tetrapeptide <=> L-alanine-D-glutamate-meso-2,6-diaminoheptanedioate-D-alanine + N-Acetyl-D-glucosamine(anhydrous)N-Acetylmuramic acid  (cytosol)
   Genes: 3032 or 3670 or 2903

195. N-Acetyl-D-glucosamine(anhydrous)N-Acetylmuramyl-tripeptide amidase
   H2O + N-Acetyl-D-glucosamine(anhydrous)N-Acetylmuramyl-tripeptide <=> L-alanine-D-glutamate-meso-2,6-diaminoheptanedioate + N-Acetyl-D-glucosamine(anhydrous)N-Acetylmuramic acid  (cytosol)
   Genes: 2903 or 3032 or 3670

196. anhydrous-N-Acetylmuramyl-tripeptide amidase
   H2O + 1,6-anhydrous-N-Acetylmuramyl-tripeptide <=> L-alanine-D-glutamate-meso-2,6-diaminoheptanedioate + 1,6-anhydrous-N-Acetylmuramate  (cytosol)
   Genes: 2903 or 3032 or 3670

197. 1,6-anhydrous-N-Acetylmuramate kinase
   H2O + ATP + 1,6-anhydrous-N-Acetylmuramate => ADP + MurNAc 6-phosphate  (cytosol)
   Genes: 3047

198. 3-hydroxyacyl-[acyl-carrier-protein] dehydratase (n-C4:0), EC 4.2.1.58
   (R)-3-Hydroxyacyl-[acyl-carrier protein] <=> H2O + But-2-enoyl-[acyl-carrier protein]  (cytosol)
   Genes: 1960

199. lactate oxidation, EC 1.1.2.3
   L-Lactate + Ubiquinone-8 => Pyruvate + Ubiquinol-8  (cytosol)
   Genes: 3189 or 3602 or 3221

200. isopentadecanoyl-Diacylglycerol kinase, EC 2.7.1.107
   ATP + 1,2-Diisopentadecanoyl-sn-glycerol <=> ADP + 1,2-diisopentadecanoyl-sn-glycerol 3-phosphate  (cytosol)
   Genes: 2042 or 292

201. isopentadecanoyl-phosphatidate cytidylyltransferase, EC 2.7.7.41
   CTP + 1,2-diisopentadecanoyl-sn-glycerol 3-phosphate => PPi + H+ + CDP-1,2-diisopentadecanoylglycerol  (cytosol)
   Genes: 983

202. anteisopentadecanoyl-lipoteichoic acid synthesis (n=24), linked, N-acetylglucosamine substituted, EC 2.7.8.-
   24 UDP-N-acetylglucosamine + Anteisopentadecanoyllipoteichoic acid (n=24), linked, unsubstituted <=> 24 UDP + Anteisopentadecanoyllipoteichoic acid (n=24), linked, N-acetyl-D-glucosamine  (cytosol)
   Genes: 953

203. diacylglycerol kinase (n-C16:0), EC 2.7.1.107
   ATP + 1,2-Diacyl-sn-glycerol dihexadecanoyl => ADP + 1,2-dihexadecanoyl-sn-glycerol 3-phosphate  (cytosol)
   Genes: 2042 or 292

204. CDP-diacylglycerol synthetase (n-C16:0), EC 2.7.7.41
   CTP + 1,2-dihexadecanoyl-sn-glycerol 3-phosphate => PPi + H+ + CDP-1,2-dihexadecanoylglycerol  (cytosol)
   Genes: 983

205. Undecaprenyl-diphospho-N-acetylmuramoyl-(N-acetylglucosamine)-, EC 6.3.1.2
   ATP + NH3 + Undecaprenyl-diphospho-N-acetylmuramoyl-(N-acetylglucosamine)-L-alanyl-D-glutamyl-L-lysyl-D-alanyl-D-alanine => ADP + Phosphate + H+ + Undecaprenyl-diphospho-N-acetylmuramoyl-(N-acetylglucosamine)-L-alanyl-D-glutaminyl-L-lysyl-D-alanyl-D-alanine  (cytosol)
   Genes: 3079

206. 11-methyl-3-hydroxy-dodecanoyl-ACP hydro-lyase, EC 4.2.1.0
   11-methyl-3-hydroxy-dodecanoyl-ACP <=> H2O + 11-methyl-trans-dodec-2-enoyl-ACP  (cytosol)
   Genes: 1960 or 988

207. guanylate kinase (GMP:dATP)
   H+ + dATP + GMP <=> GDP + dADP  (cytosol)
   Genes: 101

208. 6-methyl-3-hydroxy-octanoyl-ACP hydro-lyase, EC 4.2.1.0
   6-methyl-3-hydroxy-octanoyl-ACP <=> H2O + 6-methyl-trans-oct-2-enoyl-ACP  (cytosol)
   Genes: 1960

209. 3-hydroxyacyl-[acyl-carrier-protein] dehydratase (n-C12:1), EC 4.2.1.61
   (R)-3-hydroxy-cis-dodec-5-enoyl-[acyl-carrier protein] <=> H2O + trans-3-cis-5-dodecenoyl-[acyl-carrier protein]  (cytosol)
   Genes: 988 or 1960

210. murein D,D-carboxypeptidase (murein5p4p) (periplasm), EC 3.4.16.4
   H2O + two linked disacharide pentapeptide and tetrapeptide murein units (uncrosslinked, middle of chain) <=> D-Alanine + two linked disacharide tetrapeptide murein units (uncrosslinked, middle of chain)  (cytosol)
   Genes: 1771 or 1826

211. murein D,D-carboxypeptidase (murein5px4p) (periplasm), EC 3.4.16.4
   H2O + two disacharide linked murein units, pentapeptide crosslinked tetrapeptide (A2pm->D-ala) (middle of chain) <=> D-Alanine + two disacharide linked murein units, tetrapeptide corsslinked tetrapeptide (A2pm->D-ala) (middle of chain)  (cytosol)
   Genes: 1771 or 1826

212. murein D,D-endopeptidase (murein4px4p) (periplasm)
   H2O + two disacharide linked murein units, tetrapeptide corsslinked tetrapeptide (A2pm->D-ala) (middle of chain) <=> two linked disacharide tetrapeptide murein units (uncrosslinked, middle of chain)  (cytosol)
   Genes: 1771 or 1826

213. 3-hydroxyacyl-[acyl-carrier-protein] dehydratase (n-C18:1), EC 4.2.1.61
   (R)-3-hydroxy-cis-vacc-11-enoyl-[acyl-carrier protein] <=> H2O + trans-3-cis-11-vacceoyl-[acyl-carrier protein]  (cytosol)
   Genes: 1960

214. Ferrocytochrome-c:oxygen oxidoreductase, EC 1.7.2.1, 1.9.3.1
   O2 + 4 H+ + 4 Cytochrome c2+ => 2 H2O + 4 Cytochrome c3+  (cytosol)
   Genes: 4027 or 3914 or 3911 or 4028 or 4028 or 3913

215. 14-methyl-3-hydroxy-hexa-decanoyl-ACP hydro-lyase, EC 4.2.1.0
   14-methyl-3-hydroxy-hexa-decanoyl-ACP <=> H2O + 14-methyl-trans-hexa-dec-2-enoyl-ACP  (cytosol)
   Genes: 988 or 1960

216. aldehyde dehydrogenase (aminoacetaldehyde, NAD)
   H2O + NAD + Aminoacetaldehyde => NADH + Glycine + 2 H+  (cytosol)
   Genes: 517 or 3212

217. Acetyl-CoA:maltose O-acetyltransferase, EC 2.3.1.79
   Acetyl-CoA + Maltose => CoA + Acetyl-maltose  (cytosol)
   Genes: 1384

218. aminopeptidase, EC 3.4.13.18
   H2O + Ala-Leu => L-Alanine + L-Leucine  (cytosol)
   Genes: 1614 or 1614 or 3567 or 2371 or 1948 or 977 or 3092 or 3178

219. 15-methyl-3-hydroxy-hexa-decanoyl-ACP hydro-lyase, EC 4.2.1.0
   15-methyl-3-hydroxy-hexa-decanoyl-ACP <=> H2O + 15-methyl-trans-hexa-dec-2-enoyl-ACP  (cytosol)
   Genes: 1960 or 988

220. FACOAL170(anteiso), EC 6.2.1.3
   ATP + CoA + fa12 => PPi + AMP + fa12coa  (cytosol)
   Genes: 2502 or 3251 or 2279 or 2454 or 744 or 2455 or 781

221. fatty-acid-CoA thioesterase (tetradecenoate)
   H2O + Tetradecenoyl-CoA => CoA + 2 H+ + tetradecenoate  (cytosol)
   Genes: 1938

222. 3-hydroxyacyl-[acyl-carrier-protein] dehydratase (n-C16:1), EC 4.2.1.61
   (R)-3-hydroxy-cis-palm-9-eoyl-[acyl-carrier protein] <=> H2O + trans-3-cis-9-palmitoleoyl-[acyl-carrier protein]  (cytosol)
   Genes: 1960

223. polyphosphate kinase, EC 2.7.4.1
   ATP + Phosphate <=> ADP + PPi  (cytosol)
   Genes: 850

224. dTDP-6-deoxy-L-mannose:NADP+ 4-oxidoreductase, EC 1.1.1.133
   NADP + GDP-L-rhamnose <=> NADPH + H+ + GDP-4-oxo-L-rhamnose  (cytosol)
   Genes: 3442

225. aldehyde dehydrogenase (glyoxylate, NAD)
   H2O + NAD + Glyoxalate <=> NADH + 2 H+ + Oxalate  (cytosol)
   Genes: 517 or 3212

226. isohexadecanoyl-Diacylglycerol kinase, EC 2.7.1.107
   ATP + 1,2-Diisohexadecanoyl-sn-glycerol => ADP + 1,2-diisohexadecanoyl-sn-glycerol 3-phosphate  (cytosol)
   Genes: 2042 or 292

227. isohexadecanoyl-phosphatidate cytidylyltransferase, EC 2.7.7.41
   CTP + 1,2-diisohexadecanoyl-sn-glycerol 3-phosphate => PPi + H+ + CDP-1,2-diisohexadecanoylglycerol  (cytosol)
   Genes: 983

228. Lysophospholipase L2 (2-acylglycerophosphoglycerol, n-C14:1), EC 3.1.1.5
   H2O + 2-Acyl-sn-glycero-3-phosphoglycerol tetradec-7-enoyl => H+ + Glycerophosphoglycerol + tetradecenoate  (cytosol)
   Genes: 465 or 1262 or 2939

229. diacylglycerol kinase (n-C18:0), EC 2.7.1.107
   ATP + 1,2-Diacyl-sn-glycerol dioctadecanoyl => ADP + 1,2-dioctadecanoyl-sn-glycerol 3-phosphate  (cytosol)
   Genes: 2042 or 292

230. CDP-diacylglycerol synthetase (n-C18:0), EC 2.7.7.41
   CTP + 1,2-dioctadecanoyl-sn-glycerol 3-phosphate => PPi + H+ + CDP-1,2-dioctadecanoylglycerol  (cytosol)
   Genes: 983

231. NADH:hydrogen-peroxide oxidoreductase, EC 1.11.1.1
   NADH + H2O2 + H+ => 2 H2O + NAD  (cytosol)
   Genes: 1711 or 1710

232. 3-Phospho-D-glyceroyl phosphate phosphohydrolase, EC 3.6.1.7
   H2O + 1,3-Bisphospho-D-glycerate => Phosphate + H+ + 3-Phosphoglycerate  (cytosol)
   Genes: 272

233. ATP:D-fructose 6-phosphotransferase, EC 2.7.1.1, 2.7.1.4
   ATP + D-Fructose => ADP + H+ + D-fructose-6-phosphate  (cytosol)
   Genes: 3649

234. D-mannose-6-phosphate aldose-ketose-isomerase, EC 5.3.1.8
   D-mannose-6-phosphate <=> D-fructose-6-phosphate  (cytosol)
   Genes: 1542 or 3464

235. D-glucose-6-phosphate aldose-ketose-isomerase, EC 5.3.1.9
   D-glucose-6-phosphate <=> D-fructose-6-phosphate  (cytosol)
   Genes: 2977

236. diphosphate:D-fructose-6-phosphate 1-phosphotransferase, EC 2.7.1.90
   PPi + D-fructose-6-phosphate <=> Phosphate + H+ + D-fructose-1,6-bisphosphate  (cytosol)

237. 13-methyl-3-hydroxy-tetra-decanoyl-ACP hydro-lyase, EC 4.2.1.0
   13-methyl-3-hydroxy-tetra-decanoyl-ACP <=> H2O + 13-methyl-trans-tetra-dec-2-enoyl-ACP  (cytosol)
   Genes: 1960

238. isoheptadecanoyl-Diacylglycerol kinase, EC 2.7.1.107
   ATP + 1,2-Diisoheptadecanoyl-sn-glycerol <=> ADP + 1,2-diisoheptadecanoyl-sn-glycerol 3-phosphate  (cytosol)
   Genes: 2042 or 292

239. isoheptadecanoyl-phosphatidate cytidylyltransferase, EC 2.7.7.41
   CTP + 1,2-diisoheptadecanoyl-sn-glycerol 3-phosphate => PPi + H+ + CDP-1,2-diisoheptadecanoylglycerol  (cytosol)
   Genes: 983

240. 3-hydroxyacyl-[acyl-carrier-protein] dehydratase (n-C18:0), EC 4.2.1.61
   R-3-Hydroxyoctadecanoyl-acyl-carrierprotein- <=> H2O + trans-octadec-2-enoyl-[acyl-carrier protein]  (cytosol)
   Genes: 988

241. 10-methyl-3-hydroxy-dodecanoyl-ACP hydro-lyase, EC 4.2.1.0
   10-methyl-3-hydroxy-dodecanoyl-ACP <=> H2O + 10-methyl-trans-dodec-2-enoyl-ACP  (cytosol)
   Genes: 988 or 1960

242. 3-Oxooctodecanoyl-ACP:malonyl-[acyl-carrier-protein] C-acyltransferase (decarboxylating), EC 2.3.1.0
   hexadecanoyl-acp + Malonyl-acyl-carrierprotein- => CO2 + ACP + 3-Oxooctodecanoyl-ACP  (cytosol)
   Genes: 2453 or 1666

243. 3-Hydroxyoctodecanoyl-ACP:NADP+ oxidoreductase, EC 1.1.1.0
   NADPH + H+ + 3-Oxooctodecanoyl-ACP <=> NADP + 3-Hydroxyoctodecanoyl-ACP  (cytosol)
   Genes: 1664

244. trans-Octodec-2-enoyl-ACP hydro-lyase, EC 4.2.1.0
   3-Hydroxyoctodecanoyl-ACP <=> H2O + trans-Octodec-2-enoyl-ACP  (cytosol)
   Genes: 988

245. isopentadecanoyl-lipoteichoic acid synthesis (n=24), linked, N-acetylglucosamine substituted, EC 2.7.8.-
   24 UDP-N-acetylglucosamine + Isopentadecanoyllipoteichoic acid (n=24), linked, unsubstituted <=> 24 UDP + Isopentadecanoyllipoteichoic acid (n=24), linked, N-acetyl-D-glucosamine  (cytosol)
   Genes: 953

246. nitric oxide, NAD(P)H2:oxygen oxidoreductase, EC 1.14.12.17
   NADH + 2 O2 + 2 NO => NAD + H+ + 2 Nitrate  (cytosol)
   Genes: 3138

247. anteisopentadecanoyl-Diacylglycerol kinase, EC 2.7.1.107
   ATP + 1,2-Dianteisopentadecanoyl-sn-glycerol <=> ADP + 1,2-dianteisopentadecanoyl-sn-glycerol 3-phosphate  (cytosol)
   Genes: 2042 or 292

248. anteisopentadecanoyl-phosphatidate cytidylyltransferase, EC 2.7.7.41
   CTP + 1,2-dianteisopentadecanoyl-sn-glycerol 3-phosphate => PPi + H+ + CDP-1,2-dianteisopentadecanoylglycerol  (cytosol)
   Genes: 983

249. 9-methyl-3-hydroxy-decanoyl-ACP hydro-lyase, EC 4.2.1.0
   9-methyl-3-hydroxy-decanoyl-ACP <=> H2O + 9-methyl-trans-dec-2-enoyl-ACP  (cytosol)
   Genes: 1960

250. Lysophospholipase L2 (2-acylglycerophosphoethanolamine, n-C14:1), EC 3.1.1.5
   H2O + 2-Acyl-sn-glycero-3-phosphoethanolamine tetradec-7-enoyl => H+ + Glycerophosphoethanolamine + tetradecenoate  (cytosol)
   Genes: 465 or 1262 or 2939

251. FACOAL140(ISO), EC 6.2.1.3
   ATP + CoA + fa1 => PPi + AMP + fa1coa  (cytosol)
   Genes: 2502 or 3251 or 2279 or 2454 or 744 or 2455 or 781

252. nitric oxide, NADPH2:oxygen oxidoreductase, EC 1.14.12.17
   NADPH + 2 O2 + 2 NO => NADP + H+ + 2 Nitrate  (cytosol)
   Genes: 3138

253. PPTT, EC 2.5.1.-, 2.5.1.33
   Isopentenyldiphosphate + pendp => PPi + H+ + all-trans-Hexaprenyl diphosphate  (cytosol)
   Genes: 559

254. trans-hexaprenyltranstransferase, EC 2.5.1.-, 2.5.1.30
   Isopentenyldiphosphate + all-trans-Hexaprenyl diphosphate => PPi + H+ + all-trans-Heptaprenyl diphosphate  (cytosol)
   Genes: 559

255. FACOAL170(ISO), EC 6.2.1.3
   ATP + CoA + fa11 => PPi + AMP + fa11coa  (cytosol)
   Genes: 2502 or 3251 or 2279 or 2454 or 744 or 2455 or 781

256. Lysophospholipase L1 (2-acylglycerophosphoethanolamine, n-C18:0) (periplasm), EC 3.1.1.5
   H2O + H+ + L-2-Lysophosphatidylethanolamine => Glycerophosphoethanolamine + ocdca  (cytosol)
   Genes: 465 or 1262 or 2939

257. 4-methyl-3-hydroxy-hexanoyl-ACP hydro-lyase, EC 4.2.1.0
   4-methyl-3-hydroxy-hexanoyl-ACP <=> H2O + 4-methyl-trans-hex-2-enoyl-ACP  (cytosol)
   Genes: 988 or 1960

258. stearoyl-lipoteichoic acid synthesis (n=24), linked, N-acetylglucosamine substituted, EC 2.7.8.-
   24 UDP-N-acetylglucosamine + Stearoyllipoteichoic acid (n=24), linked, unsubstituted <=> 24 UDP + Stearoyllipoteichoic acid (n=24), linked, N-acetyl-D-glucosamine  (cytosol)
   Genes: 953

259. FACOAL150(ISO), EC 6.2.1.3
   ATP + CoA + fa3 => PPi + AMP + fa3coa  (cytosol)
   Genes: 2502 or 3251 or 2279 or 2454 or 744 or 2455 or 781

260. 3-Hydroxy-2-methylpropanoate:NAD+ oxidoreductase, EC 1.1.1.31
   NAD + 3-Hydroxyisobutyrate <=> NADH + H+ + 3-Oxo-2-methylpropanoate  (cytosol)
   Genes: 1681 or 1248 or 555 or 3218

261. 2-Methyl-3-oxopropanoate:NAD+ oxidoreductase (CoA-propanoylating), EC 1.2.1.27
   NAD + CoA + 3-Oxo-2-methylpropanoate <=> NADH + CO2 + Propionyl-CoA  (cytosol)
   Genes: 3217

262. Dihydrolipoamide:NAD+ oxidoreductase, EC 1.8.1.4
   NAD + Dihydrolipoamide <=> NADH + H+ + Lipoamide  (cytosol)
   Genes: 2898

263. isohexadecanoyl-lipoteichoic acid synthesis (n=24), linked, N-acetylglucosamine substituted, EC 2.7.8.-
   24 UDP-N-acetylglucosamine + Isohexadecanoyllipoteichoic acid (n=24), linked, unsubstituted <=> 24 UDP + Isohexadecanoyllipoteichoic acid (n=24), linked, N-acetyl-D-glucosamine  (cytosol)
   Genes: 953

264. Lysophospholipase L2 (2-acylglycerophosphotidate, n-C14:1), EC 3.1.1.5
   H2O + 2-tetradec-7-enoyl-sn-glycerol 3-phosphate => 2 H+ + Glycerol-3-phosphate + tetradecenoate  (cytosol)
   Genes: 465 or 1262 or 2939

265. murein D,D-endopeptidase (murein4px4px4p) (periplasm)
   H2O + three disacharide linked murein units (tetrapeptide crosslinked tetrapeptide (A2pm->D-ala) & tetrapeptide corsslinked tetrapeptide (A2pm->D-ala)) (middle of chain) <=> three disacharide linked murein units (tetrapeptide crosslinked tetrapeptide (A2pm->D-ala), one uncrosslinked tetrapaptide) (middle of chain)  (cytosol)
   Genes: 1771 or 1826

266. diacylglycerol kinase (n-C12:0), EC 2.7.1.107
   ATP + 1,2-Diacyl-sn-glycerol didodecanoyl => ADP + 1,2-didodecanoyl-sn-glycerol 3-phosphate  (cytosol)
   Genes: 2042 or 292

267. CDP-diacylglycerol synthetase (n-C12:0), EC 2.7.7.41
   CTP + 1,2-didodecanoyl-sn-glycerol 3-phosphate => PPi + H+ + CDP-1,2-didodecanoylglycerol  (cytosol)
   Genes: 983

268. nucleoside-triphosphatase (XTP), EC 3.6.1.-, 3.6.1.15
   H2O + XTP => Phosphate + H+ + XDP  (cytosol)
   Genes: 3869

269. Gp4G hydrolase
   H2O + GppppG <=> 2 GDP  (cytosol)
   Genes: 759

270. (R,R)-tartrate carboxy-lyase (D-glycerate-forming), EC 4.1.1.73
   H+ + Tartrate => CO2 + Glycerate  (cytosol)
   Genes: 2019

271. Undecaprenyl-diphospho-N-acetylmuramoyl-(N-acetylglucosamine)-, EC 6.3.1.2
   ATP + NH3 + Undecaprenyl-diphospho-N-acetylmuramoyl--N-acetylglucosamine-L-ala-D-glu-meso-2-6-diaminopimeloyl-D-ala-D-ala => ADP + Phosphate + H+ + Undecaprenyl-diphospho-N-acetylmuramoyl-(N-acetylglucosamine)-L-alanyl-D-glutaminyl-meso-2,6-diaminopimeloyl-D-alanyl-D-alanine  (cytosol)
   Genes: 3079

272. Maltodextrin phosphorylase (maltohexaose)
   Phosphate + Maltohexaose <=> Glucose-1-phosphate + Maltopentaose  (cytosol)
   Genes: 1473

273. Maltodextrin phosphorylase (maltopentaose)
   Phosphate + Maltopentaose <=> Glucose-1-phosphate + Maltotetraose  (cytosol)
   Genes: 1473

274. 1,4-alpha-glucan-branching enzyme
   Phosphate + Glycogen <=> Glucose-1-phosphate + glycogen(n-1)  (cytosol)
   Genes: 1473

275. glycogen synthase (ADPGlc), EC 2.4.1.21
   ADPglucose + glycogen(n-1) <=> ADP + Glycogen  (cytosol)
   Genes: 228

276. 3-hydroxyacyl-[acyl-carrier-protein] dehydratase (n-C14:1), EC 4.2.1.61
   (R)-3-hydroxy-cis-myristol-7-eoyl-[acyl-carrier protein] <=> H2O + trans-3-cis-7-myristoleoyl-[acyl-carrier protein]  (cytosol)
   Genes: 988 or 1960

277. Acetamide amidohydrolase, EC 3.5.1.4
   H2O + Acetamide => NH3 + Acetate  (cytosol)
   Genes: 3639

278. myristoyl-lipoteichoic acid synthesis (n=24), linked, N-acetylglucosamine substituted, EC 2.7.8.-
   24 UDP-N-acetylglucosamine + Myristoyllipoteichoic acid (n=24), linked, unsubstituted <=> 24 UDP + Myristoyllipoteichoic acid (n=24), linked, N-acetyl-D-glucosamine  (cytosol)
   Genes: 953

279. protein-dithiol:NADP+ oxidoreductase, EC 1.8.1.8
   NADP + Protein dithiol <=> NADPH + H+ + Protein disulfide  (cytosol)
   Genes: 3818

280. Cystathionine L-homocysteine-lyase (deaminating), EC 4.4.1.8
   H2O + Cystathionine => NH3 + Pyruvate + Homocysteine  (cytosol)
   Genes: 3075

281. 4-amino-2-methyl-5-phosphomethylpyrimidine synthetase
   H2O + NAD + AIR <=> NADH + 2 Formate + 4 H+ + 4-Amino-5-phosphomethyl-2-methylpyrimidine  (cytosol)
   Genes: 92

282. isotetradecanoyl-Diacylglycerol kinase, EC 2.7.1.107
   ATP + 1,2-Diisotetradecanoyl-sn-glycerol <=> ADP + 1,2-diisotetradecanoyl-sn-glycerol 3-phosphate  (cytosol)
   Genes: 2042 or 292

283. isotetradecanoyl-phosphatidate cytidylyltransferase, EC 2.7.7.41
   CTP + 1,2-diisotetradecanoyl-sn-glycerol 3-phosphate => PPi + H+ + CDP-1,2-diisotetradecanoylglycerol  (cytosol)
   Genes: 983

284. isotetradecanoyl-lipoteichoic acid synthesis (n=24), linked, N-acetylglucosamine substituted, EC 2.7.8.-
   24 UDP-N-acetylglucosamine + Isotetradecanoyllipoteichoic acid (n=24), linked, unsubstituted <=> 24 UDP + Isotetradecanoyllipoteichoic acid (n=24), linked, N-acetyl-D-glucosamine  (cytosol)
   Genes: 953

285. polyphosphate kinase, EC 2.7.4.1
   ATP + PPi + H+ <=> ADP + Triphosphate  (cytosol)
   Genes: 850

286. Triphosphate phosphohydrolase, EC 3.6.1.1, 3.6.1.25
   H2O + Triphosphate => Phosphate + PPi + 2 H+  (cytosol)
   Genes: 624

287. adenylate kinase (Inorganic triphosphate)
   AMP + Triphosphate <=> ADP + PPi  (cytosol)
   Genes: 2561

288. rxn42230_c0, EC 2.5.1.17
   2 ATP + Reduced-Flavoproteins + 2 Cbi(II) <=> 3 H+ + 2 Triphosphate + 2 Adenosyl cobinamide + Oxidized-Flavoproteins  (cytosol)
   Genes: 1579

289. Nucleoside triphosphate pyrophosphorylase (dttp), EC 3.6.1.-
   H2O + TTP => PPi + 2 H+ + dTMP  (cytosol)
   Genes: 775

290. diacylglycerol kinase (n-C14:0), EC 2.7.1.107
   ATP + 1,2-Diacyl-sn-glycerol ditetradecanoyl => ADP + 1,2-ditetradecanoyl-sn-glycerol 3-phosphate  (cytosol)
   Genes: 2042 or 292

291. (S)-2-Aceto-2-hydroxybutanoate pyruvate-lyase (carboxylating), EC 2.2.1.6
   2-Oxobutyrate + 2-Hydroxyethyl-ThPP <=> TPP + 2-Aceto-2-hydroxybutanoate  (cytosol)
   Genes: 488 and 487

292. 4-(phosphonooxy)threonine:NAD oxidoreductase, EC 1.1.1.262
   NAD + 4-(Phosphonooxy)-threonine => NADH + CO2 + 3-Amino-2-oxopropyl phosphate  (cytosol)
   Genes: 762

293. diacylglycerol kinase (n-C16:1), EC 2.7.1.107
   ATP + 1,2-Diacyl-sn-glycerol dihexadec-9-enoyl => ADP + 1,2-dihexadec-9-enoyl-sn-glycerol 3-phosphate  (cytosol)
   Genes: 2042 or 292

294. CDP-diacylglycerol synthetase (n-C16:1), EC 2.7.7.41
   CTP + 1,2-dihexadec-9-enoyl-sn-glycerol 3-phosphate => PPi + H+ + CDP-1,2-dihexadec-9-enoylglycerol  (cytosol)
   Genes: 983

295. rxn04132
   H2O + 5-Hydroxyisourate => CO2 + H+ + (R)-Allantoin  (cytosol)

296. rxn04133
   H2O + 5-Hydroxyisourate => CO2 + H+ + Allantoin  (cytosol)

297. RXN-13329
   NH3 + Glyoxalate => H2O + Iminoglycine  (cytosol)

298. enterobactin Fe(III) binding (spontaneous)
   Enterobactin + fe3 => Fe-enterochlin  (extracellular)

299. DNA synthesis
   0.516638 dATP + 0.516638 dGTP + 0.516638 dCTP + 0.516638 TTP => DNA + 2.06655 PPi  (cytosol)
   Genes: 3091 or 714 or 1627 or 3393 or 3826 or 3249 or (1637 and 184 and 992 and 1381 and 3 and 3545 and 1778 and 2108 and 1380 and 1 and 1843 and 1670 and 2568)

300. mRNA synthesis
   0.524496 ATP + 0.644609 GTP + 0.400378 CTP + 0.432409 UTP => mRNA + 2.00189 PPi  (cytosol)
   Genes: (3612 or 3611) and 2623 and 713 and 3468 and (3612 or 3611) and 1698 and 2457

301. biomass
   ATP + H2O => H+ + ADP + Phosphate  (cytosol)

302. benzoate,NADH:oxygen oxidoreductase (1,2-hydroxylating), EC 1.14.12.10
   NADH + O2 + H+ + Benzoate => NAD + 1,2-Dihydroxycyclohexa-3,5-diene-1-carboxylate  (cytosol)

303. 1,6-dihydroxycyclohexa-2,4-diene-1-carboxylate:NAD+ oxidoreductase, EC 1.3.1.25
   NAD + 1,2-Dihydroxycyclohexa-3,5-diene-1-carboxylate => NADH + CO2 + Catechol  (cytosol)

304. L-iditol:NAD+ 2-oxidoreductase, EC 1.1.1.14
   NAD + L-Iditol <=> NADH + H+ + L-Sorbose  (cytosol)

305. citrate hydroxymutase, EC 4.2.1.3
   Citrate <=> Isocitrate  (cytosol)

306. [Pyruvate kinase] phosphate phosphohydrolase, EC 3.1.3.49
   H2O + [Pyruvate kinase] phosphate <=> Phosphate + H+ + [Pyruvate kinase]  (cytosol)

307. N,N-Dimethylglycine:oxygen oxidoreductase (demethylating), EC 1.5.3.10
   H2O + O2 + Dimethylglycine => H2O2 + Formaldehyde + Sarcosine  (cytosol)

308. (+/-)-trans-acenaphthene-1,2-diol:NADP+ oxidoreductase, EC 1.10.1.1
   2 NADP + (+/-)-trans-Acenaphthene-1,2-diol <=> 2 NADPH + 2 H+ + Acenaphthoquinone  (cytosol)

309. ATP:[isocitrate dehydrogenase (NADP+)] phosphotransferase, EC 2.7.11.5
   ATP + [Isocitrate dehydrogenase (NADP+)] <=> ADP + H+ + [Isocitrate dehydrogenase (NADP+)] phosphate  (cytosol)

310. biotin-carboxyl-carrier-protein:carbon-dioxide ligase (ADP-forming), EC 6.3.4.14
   ATP + H2CO3 + Holo-[carboxylase] => ADP + Phosphate + H+ + Carboxybiotin-carboxyl-carrier protein  (cytosol)
   Genes: 3821 and 3423 and 3822

311. Acetyl-CoA:carbon-dioxide ligase (ADP-forming), EC 6.4.1.2
   Acetyl-CoA + Carboxybiotin-carboxyl-carrier protein => Malonyl-CoA + Holo-[carboxylase]  (cytosol)
   Genes: 993 and 2443

312. reduced-riboflavin:NAD+ oxidoreductase, EC 1.5.1.30, 1.5.1.41
   NADH + 2 H+ + Riboflavin <=> NAD + Reduced riboflavin  (cytosol)
   Genes: 3498

313. reduced-riboflavin:NADP+ oxidoreductase, EC 1.5.1.30, 1.5.1.41
   NADP + Reduced riboflavin <=> NADPH + 2 H+ + Riboflavin  (cytosol)
   Genes: 3498

314. Ferredoxin:NADP+ oxidoreductase, EC 1.18.1.2
   NADP + H+ + Reducedferredoxin <=> NADPH + Oxidizedferredoxin  (cytosol)
   Genes: 2566

315. Ferredoxin:NADP+ oxidoreductase, EC 1.18.1.2
   NADPH + 2 Oxidizedferredoxin => NADP + H+ + 2 Reducedferredoxin  (cytosol)
   Genes: 2566